One subsystem of AGORA 1.03 Weissella paramesenteroides ATCC 33313, a genome-scale metabolic model of Weissella paramesenteroides ATCC 33313: 3 reactions and 3 genes.

1. glutamate racemase, EC 5.1.1.3
   D-Glutamate ⇌ L-glutamate(1-)  (cytosol)
   Genes: 585506.3.peg.2

2. Glutamine Synthetase, EC 6.3.1.2
   ATP + L-glutamate(1-) + Ammonium → ADP + L-glutamine + proton + hydrogenphosphate  (cytosol)
   Genes: 585506.3.peg.655

3. glutamate dehydrogenase (NADP), EC 1.4.1.13, 1.4.1.3, 1.4.1.4
   L-glutamate(1-) + Water + Nicotinamide adenine dinucleotide phosphate ⇌ 2-Oxoglutarate + proton + Nicotinamide adenine dinucleotide phosphate - reduced + Ammonium  (cytosol)
   Genes: 585506.3.peg.1586

Genes: 585506.3.peg.655, 585506.3.peg.1586, 585506.3.peg.2

Subsystem: Glutamate metabolism